ModelinRefCondition_suc6p (SystemsBioinformatics/cbmpy): Porphyrin and chlorophyll metabolism
Organism: an organism or community that the file does not name
19 reactions.
The model file names no subsystems; reactions are grouped by the subsystem or pathway that their identifiers have in BiGG, VMH, KEGG or MetaCyc, so a group may be only a fragment of its pathway.

- H+ + NADPH + Precorrin 6A -> NADP+ + Precorrin 6B in the cytosol. precorrin-6A reductase (EC 1.3.1.54), no gene assigned.
- 2 S-Adenosyl-L-methionine + Precorrin 6B -> 2 H+ + CO2 + 2 S-Adenosyl-L-homocysteine + Precorrin 8 in the cytosol. precorrin-6Y C5,15-methyltransferase (decarboxylating) (EC 2.1.1.132), no gene assigned.
- 2 ATP + H2O + 2 L-Glutamine + Reduced ferredoxin + Hydrogenobyrinate -> 2 ADP + H+ + Diphosphate + 2 L-Glutamate + Oxidized ferredoxin + Hydrogenobyrinate a,c diamide in the cytosol. Hydrogenobyrinate  <=> Hydrogenobyrinate a,c diamide, no gene assigned.
- H+ + Chlorophyllide a + Phytyl diphosphate -> Diphosphate + Chlorophyll a in the cytosol. chlorophyll a synthase (EC 2.5.1.62), no gene assigned.
- S-Adenosyl-L-methionine + dihydrosirohydrochlorin -> H+ + S-Adenosyl-L-homocysteine + Precorrin 3 A in the cytosol. precorrin-2 C20-methyltransferase (EC 2.1.1.130), no gene assigned.
- H+ + 0.5 O2 + Precorrin 3 A -> Precorrin 3B in the cytosol. Precorrin 3A + Oxygen <=> Precorrin 3B, no gene assigned.
- S-Adenosyl-L-methionine + Precorrin 3B -> 3 H+ + S-Adenosyl-L-homocysteine + Precorrin 4 in the cytosol. precorrin-3B C17-methyltransferase (EC 2.1.1.131), no gene assigned.
- S-Adenosyl-L-methionine + Precorrin 4 -> H+ + S-Adenosyl-L-homocysteine + Precorrin 5 in the cytosol. precorrin-4 C11-methyltransferase (EC 2.1.1.133), no gene assigned.
- ATP + H+ + Cob(I)yrinate a,c diamide -> Adenosyl cobyrinate diamide + Inorganic triphosphate in the cytosol. cob(I)yrinic acid a,c-diamide adenosyltransferase (EC 2.5.1.17), no gene assigned.
- 4 H+ + Uroporphyrinogen I -> 4 CO2 + Coproporphyrinogen I in the cytosol. uroporphyrinogen decarboxylase (uroporphyrinogen I) (EC 4.1.1.37), no gene assigned.
- ATP + H2O + Protoporphyrin + magnesium <-> ADP + 3 H+ + Phosphate + Magnesium protoporphyrin in the cytosol. Mg-protoporphyrin IX magnesium-lyase (EC 6.6.1.1), no gene assigned.
- S-Adenosyl-L-methionine + Magnesium protoporphyrin -> S-Adenosyl-L-homocysteine + Magnesium protoporphyrin monomethyl ester in the cytosol. S-adenosyl-L-methionine_magnesium-protoporphyrin-IX O-methyltransferase (EC 2.1.1.11), no gene assigned.
- H2O + NADP+ + Magnesium protoporphyrin monomethyl ester -> H+ + NADPH + 13(1)-Hydroxy-magnesium-protoporphyrin IX 13-monomethyl ester in the cytosol. magnesium-protoporphyrin-IX 13-monomethyl ester,NADPH_h2o oxidoreductase (hydroxylating), no gene assigned.
- H+ + O2 + NADPH + 13(1)-Hydroxy-magnesium-protoporphyrin IX 13-monomethyl ester -> 2 H2O + NADP+ + 13(1)-Oxo-magnesium-protoporphyrin IX 13-monomethyl ester in the cytosol. magnesium-protoporphyrin-IX 13-monomethyl ester,NADPH_oxygen oxidoreductase (hydroxylating) (EC 1.14.13.81), no gene assigned.
- H+ + O2 + NADPH + 13(1)-Oxo-magnesium-protoporphyrin IX 13-monomethyl ester -> 2 H2O + NADP+ + Divinylprotochlorophyllide in the cytosol. magnesium-protoporphyrin-IX 13-monomethyl ester NADPH_oxygen oxidoreductase (hydroxylating) (EC 1.14.13.81), no gene assigned.
- H+ + NADPH + Divinylprotochlorophyllide -> NADP+ + Protochlorophyllide in the cytosol. divinyl protochlorophyllide a 8-vinyl-reductase (EC 1.3.1.75), no gene assigned.
- NADP+ + 13(1)-Oxo-magnesium-protoporphyrin IX 13-monomethyl ester -> H+ + NADPH + Divinylprotochlorophyllide in the cytosol. magnesium-protoporphyrin-IX 13-monomethyl ester,NADPH, no gene assigned.
- NADP+ + 13(1)-Hydroxy-magnesium-protoporphyrin IX 13-monomethyl ester -> H+ + NADPH + 13(1)-Oxo-magnesium-protoporphyrin IX 13-monomethyl ester in the cytosol. magnesium-protoporphyrin-IX 13-monomethyl ester,NADPH, no gene assigned.
- H+ + O2 + NADPH + Magnesium protoporphyrin monomethyl ester -> H2O + NADP+ + 13(1)-Hydroxy-magnesium-protoporphyrin IX 13-monomethyl ester in the cytosol. magnesium-protoporphyrin-IX 13-monomethyl ester,NADPH_oxygen oxidoreductase (hydroxylating) (EC 1.14.13.81), no gene assigned.